Pathway: Glutathione metabolism - Yersinia ruckeri Big Creek 74 (serotype O2)
KEGG pathway yrb00480
Organism: Yersinia ruckeri Big Creek 74 (serotype O2) (Prokaryotes > Bacteria > Enterobacteria > Yersinia)
Derived from the reference map by orthology, which does not show that the pathway is active here.
Class: Metabolism > Metabolism of other amino acids

## Reactions
5-Oxoproline => L-Glutamate. ATP + 5-Oxoproline + 2 H2O <=> ADP + Orthophosphate + L-Glutamate (R00251, EC 3.5.2.9). Catalysed by 5-oxoprolinase (ATP-hydrolysing) subunit A: UGYR_15440; 5-oxoprolinase (ATP-hydrolysing) subunit B: UGYR_15430; 5-oxoprolinase (ATP-hydrolysing) subunit C: UGYR_15435.

## Modules complete in this genome
Glutathione biosynthesis, glutamate => glutathione (M00118)
